Aminosugar metabolism in Escherichia coli HS
Subsystem of AGORA2 Escherichia coli HS, a genome-scale metabolic model of Escherichia coli HS, version 2.01. It holds 17 reactions and 30 genes.

reaction | equation | compartment | EC | gene rule | PMID
ACNML: N-Acetylneuraminate lyase | N-acetylneuraminate -> N-acetyl-D-mannosamine + Pyruvate | cytosol | 4.1.3.3 | (ECHS_RS16820 or WP_000224714.1) or (WP_000224714.1 or ECHS_RS16820) | -
AMANK: N-Acetyl-D-Mannosamine Kinase | N-acetyl-D-mannosamine + ATP -> N-acetyl-D-mannosamine 6-phosphate(2-) + ADP + H+ | cytosol | 2.7.1.60 | ECHS_RS16805 or WP_000209009.1 | -
AMANAPEr: N-acetylmannosamine 6-phosphate epimerase | N-acetyl-D-mannosamine 6-phosphate(2-) <-> N-acetyl-D-glucosamine 6-phosphate(2-) | cytosol | 5.1.3.9 | WP_001300570.1 or ECHS_RS16810 | -
ACGAMPM: Phosphoacetylglucosamine Mutase | N-acetyl-D-glucosamine 6-phosphate(2-) <-> N-Acetyl-D-glucosamine 1-phosphate | cytosol | 5.4.2.3 | WP_000090594.1 or WP_000816471.1 or ECHS_RS22760 | -
UAGDP: UDP-N-Acetylglucosamine Diphosphorylase | N-Acetyl-D-glucosamine 1-phosphate + H+ + UTP -> Diphosphate + UDP-N-acetyl-alpha-D-glucosamine(2-) | cytosol | 2.7.7.23 | 331112.6.3854_5_4.peg | -
UAG2E: UDP-N-acetylglucosamine 2-epimerase | UDP-N-acetyl-alpha-D-glucosamine(2-) <-> UDP-N-acetyl-D-mannosamine | cytosol | 5.1.3.14 | WP_000866670.1 or ECHS_RS19720 | -
UACMAMO: UDP-N-acetyl-D-mannosamine oxidoreductase | H2O + 2 NAD+ + UDP-N-acetyl-D-mannosamine -> 3 H+ + 2 NADH + UDP-N-acetyl-D-mannosaminouronate | cytosol | 1.1.1.336 | WP_000006621.1 or ECHS_RS19725 | -
UAG2EMA: UDP-N-acetyl-D-glucosamine 2-epimerase (Hydrolysis) | H2O + UDP-N-acetyl-alpha-D-glucosamine(2-) <-> N-acetyl-D-mannosamine + H+ + UDP | cytosol | 3.2.1.183, 5.1.3.14, 5.1.3.7 | WP_000866670.1 or ECHS_RS19720 | -
UAG4E: UDP-N-Acetylglucosamine 4-Epimerase | UDP-N-acetyl-alpha-D-glucosamine(2-) <-> UDP-N-acetyl-D-galactosamine(2-) | cytosol | 5.1.3.7 | ECHS_RS03975 or (WP_001265438.1 or ECHS_RS03975) | -
UAGAAT: UDP-N-acetylglucosamine acyltransferase | (R)-3-Hydroxytetradecanoyl-[acyl-carrier protein] + UDP-N-acetyl-alpha-D-glucosamine(2-) <-> acyl carrier protein + UDP-3-O-(3-hydroxytetradecanoyl)-N-acetylglucosamine | cytosol | 2.3.1.129 | WP_000565966.1 or ECHS_RS00910 | -
UAGCVT_r: UDP-N-acetylglucosamine 1-carboxyvinyltransferase (EC 2.5.1.7) | Phosphoenolpyruvate + UDP-N-acetyl-alpha-D-glucosamine(2-) <-> phosphate + UDP-N-acetyl-3-O-(1-carboxyvinyl)-D-glucosamine | cytosol | 2.5.1.7 | ECHS_RS16665 or WP_000357259.1 | -
AGDC: N-Acetylglucosamine-6-Phosphate Deacetylase | N-acetyl-D-glucosamine 6-phosphate(2-) + H2O -> Acetate + D-Glucosamine 6-phosphate | cytosol | 3.5.1.25 | WP_001324786.1 or ECHS_RS03530 or WP_000271164.1 | -
G6PDA: Glucosamine-6-Phosphate Deaminase | D-Glucosamine 6-phosphate + H2O -> D-Fructose 6-phosphate + Ammonium | cytosol | 3.5.99.6 | ECHS_RS03535 or WP_000766900.1 or WP_001237072.1 | -
GF6PTA: Glutamine-Fructose-6-Phosphate Transaminase | D-Fructose 6-phosphate + L-glutamine -> D-Glucosamine 6-phosphate + L-glutamate | cytosol | 2.6.1.16 | 331112.6.3853.peg | -
AHEXASE3: Hexosaminidase | N,N-diacetylchitobiose + H2O <-> 2 N-acetyl-D-glucosamine | cytosol | 3.2.1.52 | WP_000529318.1 | -
G4E: UDPglucosamine 4-epimerase | UDP-glucosamine <-> UDP-galactosamine | cytosol | - | ECHS_RS03975 or WP_001265438.1 | -
HEX10: Hexokinase (D-Glucosamine:ATP) | ATP + D-Glucosamine -> ADP + D-Glucosamine 6-phosphate + H+ | cytosol | 2.7.1.1, 2.7.1.8 | ECHS_RS11420 or WP_001208132.1 | -